One subsystem of Oxford Tomato Core Model (nadinetoepfer/mmon-gcm), a genome-scale metabolic model of an organism or community that the file does not name: 3 reactions.

1. HOMOSERKIN-RXN:Homoserine kinase, EC 2.7.1.39
   0.9 ATP + HOMO-SER + 0.1 aATP => 0.2 aADP + O-PHOSPHO-L-HOMOSERINE + 0.9 H+ + 0.8 ADP  (plastid)

2. CYSPH-RXN:NIL
   O-PHOSPHO-L-HOMOSERINE + L-Cysteine => Pi + L-CYSTATHIONINE  (plastid)

3. CYSTATHIONINE-BETA-LYASE-RXN:Cystathionine β-lyase, EC 4.4.1.8
   L-CYSTATHIONINE + H2O => Pyruvate + NH3 + HOMO-CYS  (plastid)

Subsystem: methionine biosynthesis II